Vitamins and Cofactor Biosynthesis in an organism or community that the file does not name
Subsystem of LactisFULLWOGlycolysis (SystemsBioinformatics/ecmtool), a genome-scale metabolic model of an organism or community that the file does not name. It holds 3 reactions and 3 genes.
The model file names no subsystems; reactions are grouped by the subsystem or pathway that their identifiers have in BiGG, VMH, KEGG or MetaCyc, so a group may be only a fragment of its pathway.

1. Phosphopantothenate-cysteine ligase (PPNCL), EC 6.3.2.5
   D-4'-Phosphopantothenate + CTP + L-Cysteine => N-((R)-4-Phosphopantothenoyl)-L-cysteine + CDP + H+ + Phosphate  (cytosol)
   Genes: LLMG_RS02840
   MetaNetX MNXR103118 Closed in the default model.

2. 2-dehydropantoate 2-reductase (DPR_copy2), EC 1.1.1.169
   2-Dehydropantoate + H+ + NADPH <=> NADP+ + (R)-Pantoate  (cytosol)
   Genes: LLMG_RS05745
   Rhea 16233, 16234; KEGG R02472; MetaNetX MNXR97779

3. 2-dehydropantoate 2-reductase (DPR_copy1), EC 1.1.1.169
   2-Dehydropantoate + H+ + NADPH => NADP+ + (R)-Pantoate  (cytosol)
   Genes: LLMG_RS06475 or LLMG_RS05745
   Rhea 16233, 16234; KEGG R02472; MetaNetX MNXR97779

Genes: LLMG_RS02840, LLMG_RS05745, LLMG_RS06475